Cardiolipin Biosynthesis CL(18:1(9Z)/16:0/16:0/18:0) (SMP0651937)

Organism: Rattus norvegicus
Category: Metabolite Pathway / Metabolic
Propagated by homology from SMP0214056

Summary
Cardiolipin (CL) is an important component of the inner mitochondrial membrane where it constitutes about 20% of the total lipid composition. It is essential for the optimal function of numerous enzymes that are involved in mitochondrial energy metabolism (Wikipedia). Cardiolipin biosynthesis occurs mainly in the mitochondria, but there also exists an alternative synthesis route for CDP-diacylglycerol that takes place in the endoplasmic reticulum. This second route may supplement this pathway. All membrane-localized enzymes are coloured dark green in the image. First, dihydroxyacetone phosphate (or glycerone phosphate) from glycolysis is used by the cytosolic enzyme glycerol-3-phosphate dehydrogenase [NAD(+)] to synthesize sn-glycerol 3-phosphate. Second, the mitochondrial outer membrane enzyme glycerol-3-phosphate acyltransferase esterifies an acyl-group to the sn-1 position of sn-glycerol 3-phosphate to form 1-acyl-sn-glycerol 3-phosphate (lysophosphatidic acid or LPA). Third, the enzyme 1-acyl-sn-glycerol-3-phosphate acyltransferase converts LPA into phosphatidic acid (PA or 1,2-diacyl-sn-glycerol 3-phosphate) by esterifying an acyl-group to the sn-2 position of the glycerol backbone. PA is then transferred to the inner mitochondrial membrane to continue cardiolipin synthesis. Fourth, magnesium-dependent phosphatidate cytidylyltransferase catalyzes the conversion of PA into CDP-diacylglycerol. Fifth, CDP-diacylglycerol--glycerol-3-phosphate 3-phosphatidyltransferase synthesizes phosphatidylglycerophosphate (PGP). Sixth, phosphatidylglycerophosphatase and protein-tyrosine phosphatase dephosphorylates PGP to form phosphatidylglycerol (PG). Last, cardiolipin synthase catalyzes the synthesis of cardiolipin by transferring a phosphatidyl group from a second CDP-diacylglycerol to PG. It requires a divalent metal cation cofactor.

References
PMID 15057822, PMID 22673903, PMID 15489334, PMID 15632090